AGORA2 Acinetobacter baumannii AB TG27343: Methionine and cysteine metabolism
Organism: Acinetobacter baumannii AB TG27343
22 reactions and 24 genes.

1. O-Acetyl-L-homoserine acetate-lyase (AHSERL3), EC 2.5.1.49
   O-Acetyl-L-homoserine + Reduced thioredoxin + thiosulfate(2-) <-> Acetate + proton + L-homocysteine + Sulfite + Oxidized thioredoxin  (cytosol)
   Genes: B785_RS0112320 or B785_RS0110525
   MetaNetX MNXR93985

2. cysteine synthase (Thiosulfate) (CYSS3r), EC 2.5.1.47
   O-Acetyl-L-serine + Reduced thioredoxin + thiosulfate(2-) <-> Acetate + L-cysteine + proton + Sulfite + Oxidized thioredoxin  (cytosol)
   Genes: B785_RS0118810
   MetaNetX MNXR82091

3. Cysteine Desulfhydrase (CYSDS), EC 4.4.1.1
   L-cysteine + Water -> Hydrogen sulfide + Ammonium + Pyruvate  (cytosol)
   Genes: B785_RS0113045
   MetaNetX MNXR82085

4. O-acetylhomoserine (thiol)-lyase (AHSERL2), EC 2.5.1.49
   O-Acetyl-L-homoserine + Hydrogen sulfide -> Acetate + proton + L-homocysteine  (cytosol)
   Genes: 1221288.3.2000.peg or 1221288.3.2355.peg
   MetaNetX MNXR30666

5. Adenosylhomocysteinase (AHC), EC 3.3.1.1
   S-Adenosyl-L-homocysteine + Water <-> Adenosine + L-homocysteine  (cytosol)
   Genes: B785_RS0105350
   MetaNetX MNXR578

6. Cystathionine Beta-Synthase (CYSTS), EC 4.2.1.22
   L-homocysteine + L-serine -> L-cystathionine + Water  (cytosol)
   Genes: 1221288.3.1388_7.peg or 1221288.3.3580_5.peg
   Rhea 10115; KEGG R01290; MetaNetX MNXR97019

7. cystathionine b-lyase (CYSTL), EC 4.4.1.8
   L-cystathionine + Water -> L-homocysteine + Ammonium + Pyruvate  (cytosol)
   Genes: 1221288.3.2498_18.peg
   MetaNetX MNXR93712

8. homocysteine S-methyltransferase (HCYSMT), EC 2.1.1.10
   S-Adenosyl-L-methionine + L-homocysteine -> S-Adenosyl-L-homocysteine + proton + L-methionine  (cytosol)
   Genes: 1221288.3.3652.peg
   MetaNetX MNXR2929

9. Methyltransferase (5MTHCYST), EC 2.1.1.-
   5 Methyltetrahydropteroyltri L glutamate + S-Adenosyl-L-homocysteine + proton <-> S-Adenosyl-L-methionine + Tetrahydropteroyltri L glutamate  (cytosol)
   Genes: B785_RS0108305
   MetaNetX MNXR29256

10. S-adenosylhomocysteine nucleosidase reversible (AHCYSNS_r), EC 3.2.2.9
   S-Adenosyl-L-homocysteine + Water <-> Adenine + S-Ribosyl-L-homocysteine  (cytosol)
   Genes: B785_RS0105450 and B785_RS0105450
   MetaNetX MNXR579

11. Methionine Adenosyltransferase (METAT), EC 2.5.1.6
   ATP + Water + L-methionine -> S-Adenosyl-L-methionine + hydrogenphosphate + Diphosphate  (cytosol)
   Genes: B785_RS0103730
   Rhea 21083; KEGG R00177; MetaNetX MNXR101407

12. L-methionine-S-oxide reductase, reversible (METSOXR1r), EC 1.8.4.13, 1.8.4.14
   L-Methionine Sulfoxide + Reduced thioredoxin <-> Water + L-methionine + Oxidized thioredoxin  (cytosol)
   Genes: B785_RS0117075
   MetaNetX MNXR83306

13. Homocysteine Methyltransferase (HCYSMT2), EC 2.1.1.10
   L-homocysteine + S-Methyl-L-methionine -> proton + 2 L-methionine  (cytosol)
   Genes: B785_RS0119150
   MetaNetX MNXR2930

14. Methionine Synthase (METS), EC 2.1.1.13
   5-Methyltetrahydrofolate + L-homocysteine -> proton + L-methionine + 5,6,7,8-Tetrahydrofolate  (cytosol)
   Genes: 1221288.3.3701.peg
   Rhea 11175; KEGG R00946; MetaNetX MNXR101481

15. 5 methyltetrahydropteroyltriglutamate homocysteine S methyltransferase (MTHPTGHM), EC 2.1.1.14
   5 Methyltetrahydropteroyltri L glutamate + L-homocysteine -> L-methionine + Tetrahydropteroyltri L glutamate  (cytosol)
   Genes: 1221288.3.1588_18.peg
   MetaNetX MNXR7613

16. cysteine synthase (CYSS), EC 2.5.1.47
   O-Acetyl-L-serine + Hydrogen sulfide -> Acetate + L-cysteine + proton  (cytosol)
   Genes: 1221288.3.1388_7.peg or 1221288.3.3580_5.peg
   MetaNetX MNXR30965

17. O-succinylhomoserine lyase (H2S), irreversible (SHSL2), EC 4.2.99.9
   Hydrogen sulfide + O-Succinyl-L-homoserine -> proton + L-homocysteine + Succinate  (cytosol)
   Genes: B785_RS0110525 or B785_RS0112320
   MetaNetX MNXR32404

18. homoserine O-succinyltransferase (HSST), EC 2.3.1.46
   L-homoserine + Succinyl-CoA -> Coenzyme A + O-Succinyl-L-homoserine  (cytosol)
   Genes: 1221288.3.3235.peg
   MetaNetX MNXR3051

19. RE3009C
   Phosphoadenosine phosphosulfate + Reduced thioredoxin -> 2 proton + adenosine 3,5-bismonophosphate(4-) + Sulfite + Oxidized thioredoxin  (cytosol)
   Genes: B785_RS0108615 and B785_RS0108615
   MetaNetX MNXR83571

20. Serine acetyltransferase (EC 2.3.1.30) (SERATi)
   Acetyl-CoA + L-serine -> O-Acetyl-L-serine + Coenzyme A  (cytosol)
   Genes: 1221288.3.768_1.peg or 1221288.3.825_1.peg
   MetaNetX MNXR4808

21. 2-keto-4-methylthiobutyrate transamination (UNK3), EC 2.6.1.5, 2.6.1.57
   2-keto-4-methylthiobutyrate + L-glutamate -> 2-Oxoglutarate + L-methionine  (cytosol)
   Genes: B785_RS0111530
   KEGG R07396; MetaNetX MNXR95923

22. L-Serine Ammonia-Lyase Ec:4.3.1.17 (r0060)
   L-serine -> Ammonium + Pyruvate  (cytosol)
   Genes: B785_RS0114905 and B785_RS0114905
   MetaNetX MNXR84190

Genes: B785_RS0108305, B785_RS0105350, B785_RS0105450, 1221288.3.2000.peg, 1221288.3.2355.peg, B785_RS0112320, B785_RS0110525, B785_RS0113045, 1221288.3.1388_7.peg, 1221288.3.3580_5.peg, B785_RS0118810, 1221288.3.2498_18.peg, 1221288.3.3652.peg, B785_RS0119150, 1221288.3.3235.peg, B785_RS0103730, 1221288.3.3701.peg, B785_RS0117075, 1221288.3.1588_18.peg, B785_RS0108615, 1221288.3.768_1.peg, 1221288.3.825_1.peg, B785_RS0111530, B785_RS0114905